menaquinol-10 biosynthesis in an organism or community that the file does not name
Subsystem of VYCS01-draft (chinnyy/Gapseq_sponge_MAGs), a genome-scale metabolic model of an organism or community that the file does not name. It holds 5 reactions and 2 genes.

1. rxn04674 (rxn04674_c0), EC 2.1.1.163
   S-Adenosyl-L-methionine + Demethylphylloquinone => H+ + S-Adenosyl-homocysteine + Vitamin K1  (cytosol)
   Genes: contig_1_1296458_1297141

2. 1,4-dihydroxy-2-naphthoate octaprenyltransferase (rxn08333_c0), EC 2.5.1.74
   1-4-Dihydroxy-2-naphthoate + Farnesylfarnesylgeraniol => CO2 + PPi + 2-Demethylmenaquinol 8  (cytosol)
   Genes: contig_1_1064901_1065572

3. S-adenosylmethione:2-demthylmenaquinole methyltransferase (menaquinone 8) (rxn08130_c0), EC 2.1.1.163
   S-Adenosyl-L-methionine + 2-Demethylmenaquinol 8 => H+ + S-Adenosyl-homocysteine + Menaquinol 8  (cytosol)
   Genes: contig_1_1296458_1297141

4. 1-4-dihydroxy-2-naphthoate-hexaprenyltransferase (rxn13449_c0), EC 2.5.1.74
   1-4-Dihydroxy-2-naphthoate + all-trans-Hexaprenyl diphosphate => CO2 + PPi + 2-[(2E,6E,10E,14E,18E)-3,7,11,15,19,23-hexamethyltetracosa-2,6,10,14,18,22-hexaen-1-yl]naphthalene-1,4-diol  (cytosol)
   Genes: contig_1_1064901_1065572

5. RXN-9220 (rxn25456_c0), EC 2.1.1.163
   S-Adenosyl-L-methionine + 2-[(2E,6E,10E,14E,18E)-3,7,11,15,19,23-hexamethyltetracosa-2,6,10,14,18,22-hexaen-1-yl]naphthalene-1,4-diol => H+ + S-Adenosyl-homocysteine + Menaquinol6  (cytosol)
   Genes: contig_1_1296458_1297141

Genes: contig_1_1296458_1297141, contig_1_1064901_1065572